Pathway: Metabolic pathways - Encephalitozoon hellem (part 2 of 2)
KEGG pathway ehe01100
Organism: Encephalitozoon hellem (Eukaryotes > Fungi > Fungi incertae sedis > Microsporidia)
The steps and any description are KEGG's general ones. This genome's genes are matched to them by orthology.

[Further reactions]
* L-Tyrosine <=> 3,4-Dihydroxy-L-phenylalanine. L-Tyrosine + Oxygen <=> 3,4-Dihydroxy-L-phenylalanine + H2O (R00731, EC 1.14.18.1). Catalysed by tyrosinase: EHEL_101630.
* C22963 <=> C22964. C22963 + H2O <=> C22964 + Unsaturated fatty acid (R13394, EC 3.1.1.-). Catalysed by post-GPI attachment to proteins factor 3: EHEL_091520.
* Choline <=> Choline phosphate. ATP + Choline <=> ADP + Choline phosphate (R01021, EC 2.7.1.32). Catalysed by choline/ethanolamine kinase: EHEL_031560.
* Phosphatidate <=> CDP-diacylglycerol. CTP + Phosphatidate <=> Diphosphate + CDP-diacylglycerol (R01799, EC 2.7.7.41). Catalysed by phosphatidate cytidylyltransferase: EHEL_051370.
* Hexadecanoic acid <=> Palmitoyl-CoA. ATP + Hexadecanoic acid + CoA <=> AMP + Palmitoyl-CoA + Diphosphate (R01280, EC 6.2.1.3). Catalysed by long-chain-fatty-acid---CoA ligase: EHEL_100900, EHEL_100920.
* Palmitoyl-CoA + Retinol <=> CoA + Retinyl palmitate (R02367, EC 2.3.1.76). Catalysed by diacylglycerol O-acyltransferase 1: EHEL_100300.
* Links Retinol and Retinyl ester. Acyl-CoA + Retinol <=> CoA + Retinyl ester (R02366, EC 2.3.1.76). Catalysed by diacylglycerol O-acyltransferase 1: EHEL_100300.
* 11-cis-Retinol <=> 11-cis-Retinyl palmitate. Palmitoyl-CoA + 11-cis-Retinol <=> CoA + 11-cis-Retinyl palmitate (R08381, EC 2.3.1.76). Catalysed by diacylglycerol O-acyltransferase 1: EHEL_100300.
* Propanoyl-CoA <=> 2-Methylacetoacetyl-CoA. Propanoyl-CoA + Acetyl-CoA <=> CoA + 2-Methylacetoacetyl-CoA (R00927, EC 2.3.1.16). Catalysed by acetyl-CoA acyltransferase 1: EHEL_060890.
* Acetate <=> Acetyl adenylate. ATP + Acetate <=> Diphosphate + Acetyl adenylate (R00316, EC 6.2.1.1). Catalysed by acetyl-CoA synthetase: EHEL_050350.
* Acetyl adenylate <=> Acetyl-CoA. Acetyl adenylate + CoA <=> AMP + Acetyl-CoA (R00236, EC 6.2.1.1). Catalysed by acetyl-CoA synthetase: EHEL_050350.
* Pyruvate <=> Acetyl-CoA. Pyruvate + CoA + NAD+ <=> Acetyl-CoA + CO2 + NADH + H+ (R00209, EC 1.2.1.104). Catalysed by pyruvate dehydrogenase E1 component subunit alpha: EHEL_091030; pyruvate dehydrogenase E1 component subunit beta: EHEL_041090.
* L-Cysteine + [Enzyme]-cysteine <=> [Enzyme]-S-sulfanylcysteine. [Enzyme]-cysteine + L-Cysteine <=> [Enzyme]-S-sulfanylcysteine + L-Alanine (R07460, EC 2.8.1.7). Catalysed by cysteine desulfurase: EHEL_111660.
* Phosphoenolpyruvate <=> Pyruvate. Nucleoside triphosphate + Pyruvate <=> NDP + Phosphoenolpyruvate (R02320, EC 2.7.1.40). Catalysed by pyruvate kinase: EHEL_090610.
* Phosphatidylcholine <=> Phosphatidate. Phosphatidylcholine + H2O <=> Phosphatidate + Choline (R01310, EC 3.1.4.4). Catalysed by phospholipase D1/2: EHEL_111060.
* L-Tyrosine + 3,4-Dihydroxy-L-phenylalanine <=> Dopaquinone. 3,4-Dihydroxy-L-phenylalanine + L-Tyrosine + Oxygen <=> Dopaquinone + 3,4-Dihydroxy-L-phenylalanine + H2O (R02078, EC 1.14.18.1). Catalysed by tyrosinase: EHEL_101630.
* Guanosine 3'-diphosphate 5'-triphosphate <=> Guanosine 3',5'-bis(diphosphate). Guanosine 3'-diphosphate 5'-triphosphate + H2O <=> Guanosine 3',5'-bis(diphosphate) + Orthophosphate (R03409, EC 3.6.1.11). Catalysed by exopolyphosphatase: EHEL_050520.
* GDP <=> GTP. GTP + Pyruvate <=> GDP + Phosphoenolpyruvate (R00430, EC 2.7.1.40). Catalysed by pyruvate kinase: EHEL_090610.
* Xanthosine <=> Xanthine. Xanthosine + Orthophosphate <=> Xanthine + alpha-D-Ribose 1-phosphate (R02297, EC 2.4.2.1). Catalysed by purine-nucleoside phosphorylase: EHEL_011180.
* dGTP <=> dGMP. dGTP + H2O <=> dGMP + Diphosphate (R01855, EC 3.6.1.-). Catalysed by XTP/dITP diphosphohydrolase: EHEL_041110.
* Deoxyguanosine <=> Guanine. Deoxyguanosine + Orthophosphate <=> Guanine + 2-Deoxy-D-ribose 1-phosphate (R01969, EC 2.4.2.1). Catalysed by purine-nucleoside phosphorylase: EHEL_011180.
* Dihydrofolate <=> Folate. Dihydrofolate + NAD+ <=> Folate + NADH + H+ (R02235, EC 1.5.1.3). Catalysed by dihydrofolate reductase: EHEL_010040, EHEL_011350.
* Folate <=> Tetrahydrofolate. Tetrahydrofolate + 2 NAD+ <=> Folate + 2 NADH + 2 H+ (R00937, EC 1.5.1.3). Catalysed by dihydrofolate reductase: EHEL_010040, EHEL_011350.
* Folate <=> Tetrahydrofolate. Tetrahydrofolate + 2 NADP+ <=> Folate + 2 NADPH + 2 H+ (R00940, EC 1.5.1.3). Catalysed by dihydrofolate reductase: EHEL_010040, EHEL_011350.
* Dihydrofolate <=> Folate. Dihydrofolate + NADP+ <=> Folate + NADPH + H+ (R02236, EC 1.5.1.3). Catalysed by dihydrofolate reductase: EHEL_010040, EHEL_011350.
* Adenosine <=> Adenine. Adenosine + Orthophosphate <=> Adenine + alpha-D-Ribose 1-phosphate (R01561, EC 2.4.2.1). Catalysed by purine-nucleoside phosphorylase: EHEL_011180.
* dATP <=> dADP. dATP + Pyruvate <=> dADP + Phosphoenolpyruvate (R01138, EC 2.7.1.40). Catalysed by pyruvate kinase: EHEL_090610.
* dADP <=> dAMP. ATP + dAMP <=> ADP + dADP (R01547, EC 2.7.4.3). Catalysed by adenylate kinase: EHEL_060600; adenylate kinase: EHEL_100970.
* Deoxyadenosine <=> Adenine. Deoxyadenosine + Orthophosphate <=> Adenine + 2-Deoxy-D-ribose 1-phosphate (R02557, EC 2.4.2.1). Catalysed by purine-nucleoside phosphorylase: EHEL_011180.
* Hypoxanthine <=> Deoxyinosine. Deoxyinosine + Orthophosphate <=> Hypoxanthine + 2-Deoxy-D-ribose 1-phosphate (R02748, EC 2.4.2.1). Catalysed by purine-nucleoside phosphorylase: EHEL_011180.
* D-Fructose <=> D-Fructose 6-phosphate. ATP + D-Fructose <=> ADP + D-Fructose 6-phosphate (R00760, EC 2.7.1.1). Catalysed by hexokinase: EHEL_111430.
* D-Fructose 1-phosphate <=> Glycerone phosphate. D-Fructose 1-phosphate <=> Glycerone phosphate + D-Glyceraldehyde (R02568, EC 4.1.2.13). Catalysed by fructose-bisphosphate aldolase, class I: EHEL_010100.
* beta-D-Glucose <=> beta-D-Glucose 6-phosphate. ATP + beta-D-Glucose <=> ADP + beta-D-Glucose 6-phosphate (R01600, EC 2.7.1.1). Catalysed by hexokinase: EHEL_111430.
* CMP <=> Cytidine. ATP + Cytidine <=> ADP + CMP (R00513, EC 2.7.1.48). Catalysed by uridine kinase: EHEL_010590.
* CMP <=> Cytidine. UTP + Cytidine <=> UDP + CMP (R00516). Catalysed by uridine kinase: EHEL_010590.
* CMP <=> Cytidine. GTP + Cytidine <=> GDP + CMP (R00517, EC 2.7.1.48). Catalysed by uridine kinase: EHEL_010590.
* CMP <=> Cytidine. dATP + Cytidine <=> dADP + CMP (R01548). Catalysed by uridine kinase: EHEL_010590.
* CMP <=> Cytidine. dGTP + Cytidine <=> dGDP + CMP (R02091). Catalysed by uridine kinase: EHEL_010590.
* CMP <=> Cytidine. dCTP + Cytidine <=> dCDP + CMP (R02371). Catalysed by uridine kinase: EHEL_010590.
* CMP <=> Cytidine. dUTP + Cytidine <=> dUDP + CMP (R02372). Catalysed by uridine kinase: EHEL_010590.
* CDP <=> CMP. ATP + CMP <=> ADP + CDP (R00512, EC 2.7.4.25). Catalysed by CMP/dCMP kinase: EHEL_031180.
* dUDP <=> dUMP. ATP + dUMP <=> ADP + dUDP (R02098, EC 2.7.4.9). Catalysed by dTMP kinase: EHEL_041150.
* L-Serine <=> 5,10-Methylenetetrahydromethanopterin. L-Serine + 5,6,7,8-Tetrahydromethanopterin <=> 5,10-Methylenetetrahydromethanopterin + Glycine + H2O (R09099, EC 2.1.2.1). Catalysed by glycine hydroxymethyltransferase: EHEL_010060, EHEL_011330.
* UDP-N-acetyl-alpha-D-glucosamine <=> Chitin. UDP-N-acetyl-alpha-D-glucosamine + Chitin <=> UDP + Chitin (R02335, EC 2.4.1.16). Catalysed by chitin synthase: EHEL_011300.
* alpha-D-Ribose 1-phosphate <=> D-Ribose 5-phosphate (R01057, EC 5.4.2.2, 5.4.2.7). Catalysed by phosphoglucomutase / phosphopentomutase: EHEL_030240.
* UMP <=> Uridine. UTP + Uridine <=> UDP + UMP (R00967). Catalysed by uridine kinase: EHEL_010590.
* UMP <=> Uridine. GTP + Uridine <=> GDP + UMP (R00968, EC 2.7.1.48). Catalysed by uridine kinase: EHEL_010590.
* UMP <=> Uridine. ITP + Uridine <=> IDP + UMP (R00970). Catalysed by uridine kinase: EHEL_010590.
* UMP <=> Uridine. dGTP + Uridine <=> dGDP + UMP (R01880). Catalysed by uridine kinase: EHEL_010590.
* UMP <=> Uridine. dTTP + Uridine <=> dTDP + UMP (R02097). Catalysed by uridine kinase: EHEL_010590.
* UMP <=> Uridine. dCTP + Uridine <=> dCDP + UMP (R02327). Catalysed by uridine kinase: EHEL_010590.
* UMP <=> Uridine. dUTP + Uridine <=> dUDP + UMP (R02332). Catalysed by uridine kinase: EHEL_010590.
* Thiamin diphosphate <=> Thiamin triphosphate. Thiamin diphosphate + ADP <=> Thiamin triphosphate + AMP (R11319, EC 2.7.4.3). Catalysed by adenylate kinase: EHEL_060600.
* myo-Inositol + CDP-diacylglycerol <=> 1-Phosphatidyl-D-myo-inositol. CDP-diacylglycerol + myo-Inositol <=> CMP + 1-Phosphatidyl-D-myo-inositol (R01802, EC 2.7.8.11). Catalysed by CDP-diacylglycerol--inositol 3-phosphatidyltransferase: EHEL_010880.
* 1-Phosphatidyl-D-myo-inositol <=> 1-Phosphatidyl-1D-myo-inositol 3-phosphate. ATP + 1-Phosphatidyl-D-myo-inositol <=> ADP + 1-Phosphatidyl-1D-myo-inositol 3-phosphate (R03362, EC 2.7.1.137). Catalysed by phosphatidylinositol 3-kinase: EHEL_100590.
* 1-Phosphatidyl-D-myo-inositol <=> 1-Phosphatidyl-1D-myo-inositol 4-phosphate. 1-Phosphatidyl-1D-myo-inositol 4-phosphate + H2O <=> 1-Phosphatidyl-D-myo-inositol + Orthophosphate (R11680, EC 3.1.3.-). Catalysed by phosphatidylinositol 4-phosphatase: EHEL_031080, EHEL_081400.
* (GlcN)1 (Ino(acyl)-P)1 (Man)4 (EtN)1 (P)1 <=> (GlcN)1 (Ino(acyl)-P)1 (Man)4 (EtN)2 (P)2. Phosphatidylethanolamine + G00140 <=> 1,2-Diacyl-sn-glycerol + G00141 (R05923, EC 2.7.-.-). Catalysed by GPI ethanolamine phosphate transferase 3 subunit O: EHEL_070270.
* alpha,alpha-Trehalose <=> D-Glucose. alpha,alpha-Trehalose + H2O <=> 2 D-Glucose (R00010, EC 3.2.1.28). Catalysed by alpha,alpha-trehalase: EHEL_021300.
* UDP-glucose <=> alpha,alpha'-Trehalose 6-phosphate. UDP-glucose + alpha-D-Glucose 6-phosphate <=> UDP + alpha,alpha'-Trehalose 6-phosphate (R02737, EC 2.4.1.15). Catalysed by trehalose 6-phosphate synthase: EHEL_010670; trehalose 6-phosphate synthase/phosphatase: EHEL_010740.
* alpha,alpha'-Trehalose 6-phosphate <=> alpha,alpha-Trehalose. alpha,alpha'-Trehalose 6-phosphate + H2O <=> alpha,alpha-Trehalose + Orthophosphate (R02778, EC 3.1.3.12). Catalysed by trehalose 6-phosphate synthase/phosphatase: EHEL_010740.
* L-Arabitol <=> L-Arabinose. L-Arabitol + NAD+ <=> L-Arabinose + NADH + H+ (R01758, EC 1.1.1.21). Catalysed by aldehyde reductase: EHEL_010850.
* L-Arabitol <=> L-Arabinose. L-Arabitol + NADP+ <=> L-Arabinose + NADPH + H+ (R01759, EC 1.1.1.21). Catalysed by aldehyde reductase: EHEL_010850.
* Nicotinate D-ribonucleoside <=> Nicotinate. Nicotinate D-ribonucleoside + Orthophosphate <=> Nicotinate + alpha-D-Ribose 1-phosphate + H+ (R02295, EC 2.4.2.1). Catalysed by purine-nucleoside phosphorylase: EHEL_011180.
* NAD+ <=> NADP+. ATP + NAD+ <=> ADP + NADP+ (R00104, EC 2.7.1.23). Catalysed by NAD+ kinase: EHEL_071040.
* dGDP <=> dGTP. dGTP + Pyruvate <=> dGDP + Phosphoenolpyruvate (R01858, EC 2.7.1.40). Catalysed by pyruvate kinase: EHEL_090610.
* dGDP <=> dGMP. ATP + dGMP <=> ADP + dGDP (R02090, EC 2.7.4.8). Catalysed by guanylate kinase: EHEL_011120.
* dCDP <=> dCMP. ATP + dCMP <=> ADP + dCDP (R01665, EC 2.7.4.25). Catalysed by CMP/dCMP kinase: EHEL_031180.
* Thymidine <=> dTMP. ATP + Thymidine <=> ADP + dTMP (R01567, EC 2.7.1.21). Catalysed by thymidine kinase: EHEL_010610.
* 6-Pyruvoyltetrahydropterin <=> 6-Lactoyl-5,6,7,8-tetrahydropterin. 6-Lactoyl-5,6,7,8-tetrahydropterin + NADP+ <=> 6-Pyruvoyltetrahydropterin + NADPH + H+ (R04285, EC 1.1.1.21). Catalysed by aldehyde reductase: EHEL_010850.
* Tetrahydrobiopterin <=> 6-(1'-Hydroxy-2'-oxopropyl)-tetrahydropterin. Tetrahydrobiopterin + NADP+ <=> 6-(1'-Hydroxy-2'-oxopropyl)-tetrahydropterin + NADPH + H+ (R11764, EC 1.1.1.21). Catalysed by aldehyde reductase: EHEL_010850.
* Tetrahydrobiopterin <=> 7,8-Dihydrobiopterin. Tetrahydrobiopterin + NADP+ <=> 7,8-Dihydrobiopterin + NADPH + H+ (R11765, EC 1.5.1.3). Catalysed by dihydrofolate reductase: EHEL_010040, EHEL_011350.
* N-Acylsphingosine <=> Sphingosine. Acyl-CoA + Sphingosine <=> CoA + N-Acylsphingosine (R01496, EC 2.3.1.291). Catalysed by sphingoid base N-palmitoyltransferase: EHEL_081340.
* Propanoate <=> Propanoyl-CoA. ATP + Propanoate + CoA <=> AMP + Diphosphate + Propanoyl-CoA (R00925, EC 6.2.1.1). Catalysed by acetyl-CoA synthetase: EHEL_050350.
* D-Tagatose 6-phosphate <=> D-Tagatose 1,6-bisphosphate. D-Tagatose 6-phosphate + ATP <=> D-Tagatose 1,6-bisphosphate + ADP (R03236, EC 2.7.1.11). Catalysed by 6-phosphofructokinase 1: EHEL_030590.
* D-Tagatose 6-phosphate <=> D-Tagatose 1,6-bisphosphate. CTP + D-Tagatose 6-phosphate <=> CDP + D-Tagatose 1,6-bisphosphate (R03237, EC 2.7.1.11). Catalysed by 6-phosphofructokinase 1: EHEL_030590.
* D-Tagatose 6-phosphate <=> D-Tagatose 1,6-bisphosphate. UTP + D-Tagatose 6-phosphate <=> UDP + D-Tagatose 1,6-bisphosphate (R03238, EC 2.7.1.11). Catalysed by 6-phosphofructokinase 1: EHEL_030590.
* D-Tagatose 6-phosphate <=> D-Tagatose 1,6-bisphosphate. ITP + D-Tagatose 6-phosphate <=> IDP + D-Tagatose 1,6-bisphosphate (R03239, EC 2.7.1.11). Catalysed by 6-phosphofructokinase 1: EHEL_030590.
* D-Galactose <=> Galactitol. D-Galactose + NADH + H+ <=> Galactitol + NAD+ (R01093, EC 1.1.1.21). Catalysed by aldehyde reductase: EHEL_010850.
* D-Galactose <=> Galactitol. D-Galactose + NADPH + H+ <=> Galactitol + NADP+ (R01095, EC 1.1.1.21). Catalysed by aldehyde reductase: EHEL_010850.
* 1-Alkyl-2-acylglycerol <=> 1-Alkyl-2-acylglycerophosphoethanolamine. CDP-ethanolamine + 1-Alkyl-2-acylglycerol <=> CMP + 1-Alkyl-2-acylglycerophosphoethanolamine (R06364, EC 2.7.8.1). Catalysed by ethanolaminephosphotransferase: EHEL_110490.
* sn-Glycerol 3-phosphate <=> Glycerone phosphate. sn-Glycerol 3-phosphate + NAD+ <=> Glycerone phosphate + NADH + H+ (R00842, EC 1.1.1.8). Catalysed by glycerol-3-phosphate dehydrogenase (NAD+): EHEL_050300.
* sn-Glycerol 3-phosphate <=> Glycerone phosphate. sn-Glycerol 3-phosphate + FAD <=> Glycerone phosphate + FADH2 (R00848, EC 1.1.5.3). Catalysed by glycerol-3-phosphate dehydrogenase: EHEL_100880.
* Phosphatidylethanolamine <=> Phosphatidate. Phosphatidylethanolamine + H2O <=> Ethanolamine + Phosphatidate (R02051, EC 3.1.4.4). Catalysed by phospholipase D1/2: EHEL_111060.
* CDP-diacylglycerol <=> Phosphatidylglycerophosphate. CDP-diacylglycerol + sn-Glycerol 3-phosphate <=> CMP + Phosphatidylglycerophosphate (R01801, EC 2.7.8.5). Catalysed by CDP-diacylglycerol---glycerol-3-phosphate 3-phosphatidyltransferase: EHEL_110730.
* D-Glucose 6-phosphate <=> D-Glucose. ATP + D-Glucose <=> ADP + D-Glucose 6-phosphate (R00299, EC 2.7.1.1). Catalysed by hexokinase: EHEL_111430.
* D-Glucose 6-phosphate <=> D-Fructose 6-phosphate (R00771, EC 5.3.1.9). Catalysed by glucose-6-phosphate isomerase: EHEL_050730.
* Glutathione <=> Cys-Gly. Glutathione + H2O <=> Cys-Gly + L-Glutamate (R00494, EC 3.4.19.13). Catalysed by gamma-glutamyltranspeptidase / glutathione hydrolase / leukotriene-C4 hydrolase: EHEL_051350.
* Cys-Gly <=> Glycine + L-Cysteine. Cys-Gly + H2O <=> L-Cysteine + Glycine (R00899, EC 3.4.11.1). Catalysed by cytosol aminopeptidase: EHEL_101810.
* Glutathione <=> (5-L-Glutamyl)-L-amino acid. Glutathione + L-Amino acid <=> Cys-Gly + (5-L-Glutamyl)-L-amino acid (R01262, EC 2.3.2.2). Catalysed by gamma-glutamyltranspeptidase / glutathione hydrolase / leukotriene-C4 hydrolase: EHEL_051350.
* R-S-Glutathione <=> R-S-Cysteinylglycine. R-S-Glutathione + H2O <=> R-S-Cysteinylglycine + L-Glutamate (R03916, EC 2.3.2.2). Catalysed by gamma-glutamyltranspeptidase / glutathione hydrolase / leukotriene-C4 hydrolase: EHEL_051350.
* R-S-Cysteinylglycine <=> S-Substituted L-cysteine. R-S-Cysteinylglycine + H2O <=> S-Substituted L-cysteine + Glycine (R04951, EC 3.4.11.1). Catalysed by cytosol aminopeptidase: EHEL_101810.
* Peptide <=> L-Proline. Peptide + H2O <=> L-Proline + Peptide (R00135, EC 3.4.11.5). Catalysed by cytosol aminopeptidase: EHEL_101810.
* P1,P3-Bis(5'-adenosyl) triphosphate <=> ADP. P1,P3-Bis(5'-adenosyl) triphosphate + H2O <=> ADP + AMP (R00187, EC 3.6.1.29). Catalysed by bis(5'-adenosyl)-triphosphatase: EHEL_100480.
* ITP <=> IMP. ITP + H2O <=> IMP + Diphosphate (R00720, EC 3.6.1.66). Catalysed by XTP/dITP diphosphohydrolase: EHEL_041110.
* ITP <=> IDP. ATP + IDP <=> ADP + ITP (R00722, EC 2.7.4.6). Catalysed by nucleoside-diphosphate kinase: EHEL_061520.
* Dolichyl phosphate D-mannose <=> GDP-mannose + Dolichyl phosphate. GDP-mannose + Dolichyl phosphate <=> GDP + Dolichyl phosphate D-mannose (R01009, EC 2.4.1.83). Catalysed by dolichol-phosphate mannosyltransferase: EHEL_040990.
* D-Xylose <=> Xylitol. Xylitol + NADP+ <=> D-Xylose + NADPH + H+ (R01431, EC 1.1.1.21). Catalysed by aldehyde reductase: EHEL_010850.
* (R)-S-Lactoylglutathione <=> (R)-Lactate. (R)-S-Lactoylglutathione + H2O <=> Glutathione + (R)-Lactate (R01736, EC 3.1.2.6). Catalysed by hydroxyacylglutathione hydrolase: EHEL_020520.
* D-Sorbitol <=> alpha-D-Glucose. D-Sorbitol + NADP+ <=> alpha-D-Glucose + NADPH + H+ (R01787, EC 1.1.1.21). Catalysed by aldehyde reductase: EHEL_010850.
* D-Glucosamine <=> D-Glucosamine 6-phosphate. ATP + D-Glucosamine <=> ADP + D-Glucosamine 6-phosphate (R01961, EC 2.7.1.1). Catalysed by hexokinase: EHEL_111430.
* Nicotinamide-beta-riboside <=> Nicotinamide. Nicotinamide-beta-riboside + Orthophosphate <=> Nicotinamide + alpha-D-Ribose 1-phosphate (R02294, EC 2.4.2.1). Catalysed by purine-nucleoside phosphorylase: EHEL_011180.
* Deoxyuridine <=> dUMP. ATP + Deoxyuridine <=> ADP + dUMP (R02099, EC 2.7.1.21). Catalysed by thymidine kinase: EHEL_010610.
* Deoxyuridine <=> Uracil. Deoxyuridine + Orthophosphate <=> Uracil + 2-Deoxy-D-ribose 1-phosphate (R02484, EC 2.4.2.1). Catalysed by purine-nucleoside phosphorylase: EHEL_011180.
* beta-D-Fructose 6-phosphate <=> alpha-D-Glucose 6-phosphate. alpha-D-Glucose 6-phosphate <=> beta-D-Fructose 6-phosphate (R02740, EC 5.3.1.9). Catalysed by glucose-6-phosphate isomerase: EHEL_050730.
* 2-Deoxy-D-ribose 1-phosphate <=> 2-Deoxy-D-ribose 5-phosphate (R02749, EC 5.4.2.7). Catalysed by phosphoglucomutase / phosphopentomutase: EHEL_030240.
* XTP <=> Xanthosine 5'-phosphate. XTP + H2O <=> Xanthosine 5'-phosphate + Diphosphate (R02720, EC 3.6.1.66). Catalysed by XTP/dITP diphosphohydrolase: EHEL_041110.
* Glutaminyl-tRNA <=> L-Glutamine. ATP + L-Glutamine + tRNA(Gln) <=> AMP + Diphosphate + Glutaminyl-tRNA (R03652, EC 6.1.1.18). Catalysed by glutaminyl-tRNA synthetase: EHEL_101480.
* 5,6-Dihydroxyindole <=> Indole-5,6-quinone. 2 5,6-Dihydroxyindole + Oxygen <=> 2 Indole-5,6-quinone + 2 H2O (R04884, EC 1.14.18.1). Catalysed by tyrosinase: EHEL_101630.
* Tryparedoxin <=> Tryparedoxin disulfide. 2'-Deoxyribonucleoside diphosphate + Tryparedoxin disulfide + H2O <=> Ribonucleoside diphosphate + Tryparedoxin (R08363, EC 1.17.4.1). Catalysed by ribonucleoside-diphosphate reductase subunit M1: EHEL_100930; ribonucleoside-diphosphate reductase subunit M2: EHEL_060680.
* 2-Aminoethylphosphonate <=> CMP-2-aminoethylphosphonate. CTP + 2-Aminoethylphosphonate <=> Diphosphate + CMP-2-aminoethylphosphonate (R04247, EC 2.7.7.14). Catalysed by ethanolamine-phosphate cytidylyltransferase: EHEL_110750.
* CMP-2-aminoethylphosphonate <=> Diacylglyceryl-2-aminoethylphosphonate. CMP-2-aminoethylphosphonate + 1,2-Diacyl-sn-glycerol <=> CMP + Diacylglyceryl-2-aminoethylphosphonate (R04920, EC 2.7.8.1). Catalysed by ethanolaminephosphotransferase: EHEL_110490.
* O-1-Alk-1-enyl-2-acyl-sn-glycero-3-phosphoethanolamine <=> 1-Alkenyl-2-acylglycerol. O-1-Alk-1-enyl-2-acyl-sn-glycero-3-phosphoethanolamine + CMP <=> 1-Alkenyl-2-acylglycerol + CDP-ethanolamine (R07384, EC 2.7.8.1). Catalysed by ethanolaminephosphotransferase: EHEL_110490.
* O-1-Alk-1-enyl-2-acyl-sn-glycero-3-phosphoethanolamine <=> 2-Acyl-1-(1-alkenyl)-sn-glycero-3-phosphate. O-1-Alk-1-enyl-2-acyl-sn-glycero-3-phosphoethanolamine + H2O <=> 2-Acyl-1-(1-alkenyl)-sn-glycero-3-phosphate + Ethanolamine (R07385, EC 3.1.4.4). Catalysed by phospholipase D1/2: EHEL_111060.
* L-Selenomethionine <=> Selenomethionyl-tRNA(Met). ATP + L-Selenomethionine + tRNA(Met) <=> AMP + Diphosphate + Selenomethionyl-tRNA(Met) (R04773, EC 6.1.1.10). Catalysed by methionyl-tRNA synthetase: EHEL_110770.
* Leukotriene C4 <=> Leukotriene D4. Leukotriene C4 + H2O <=> Leukotriene D4 + L-Glutamate (R09875, EC 3.4.19.14). Catalysed by gamma-glutamyltranspeptidase / glutathione hydrolase / leukotriene-C4 hydrolase: EHEL_051350.
* Very-long-chain (3R)-3-hydroxyacyl-CoA <=> Very-long-chain trans-2,3-dehydroacyl-CoA. Very-long-chain (3R)-3-hydroxyacyl-CoA <=> Very-long-chain trans-2,3-dehydroacyl-CoA + H2O (R10827, EC 4.2.1.134). Catalysed by very-long-chain (3R)-3-hydroxyacyl-CoA dehydratase: EHEL_051560.
* C22966 <=> C22967. C22966 + H2O <=> C22967 + Unsaturated fatty acid (R13395, EC 3.1.1.-). Catalysed by post-GPI attachment to proteins factor 3: EHEL_091520.

[Other genes on the map]
* EHEL_080170: vacuolar H+-ATPase V1 sector subunit H [K02144]
* EHEL_111170: V/A-type ATP synthase catalytic subunit A [K02145; EC 7.1.2.2]
* EHEL_081490: vacuolar-type H+-ATPase [K02146]
* EHEL_101050: V-type ATP synthase subunit B [K02147]
* EHEL_030410: vacuolar H+-ATPase V1 sector subunit C [K02148]
* EHEL_100110: vacuolar-type H+-ATPase subunit D [K02149]
* EHEL_050450: vacuolar ATP synthase subunit E-like protein [K02150]
* EHEL_030190: V-type ATPase subunit F [K02151]
* EHEL_091820: vacuolar-type H+-ATPase subunit I [K02154]
* EHEL_031040: putative V-type ATP synthase subunit [K02155]
* EHEL_071330: putative V-type ATP synthase [K02155]
* EHEL_060110: putative ATPase [K03661]
* EHEL_091060: glycosylphosphatidylinositol transamidase subunit GPI8 [K05290]

[Modules complete in this genome]
* Deoxyribonucleotide biosynthesis, ADP/GDP/CDP/UDP => dATP/dGTP/dCTP/dUTP (M00053)
* beta-Oxidation, acyl-CoA synthesis (M00086)
* Glycolysis, core module involving three-carbon compounds (M00002)
* Pentose phosphate pathway, oxidative phase, glucose-6P => ribulose-5P (M00006)
* Glycolysis (Embden-Meyerhof pathway), glucose => pyruvate (M00001)
* UDP-Glc biosynthesis, Glc => UDP-Glc (M00549)
* Phosphatidylethanolamine (PE) biosynthesis, ethanolamine => PE (M00092)
* GDP-Man biosynthesis, Man => GDP-Man (M01015)

[Related pathways]
* Glycolysis / Gluconeogenesis; Citrate cycle (TCA cycle); Pentose phosphate pathway; Pentose and glucuronate interconversions; Fructose and mannose metabolism; Galactose metabolism; Fatty acid biosynthesis; Fatty acid degradation; Oxidative phosphorylation; Purine metabolism; Pyrimidine metabolism; Glycine, serine and threonine metabolism; Valine, leucine and isoleucine degradation; Tyrosine metabolism; Phosphonate and phosphinate metabolism; Selenocompound metabolism; Cyanoamino acid metabolism; Glutathione metabolism; Starch and sucrose metabolism; Other types of O-glycan biosynthesis; Mannose type O-glycan biosynthesis; Amino sugar and nucleotide sugar metabolism; Glycerolipid metabolism; Inositol phosphate metabolism; Glycosylphosphatidylinositol (GPI)-anchor biosynthesis; Glycerophospholipid metabolism; Ether lipid metabolism; alpha-Linolenic acid metabolism; Sphingolipid metabolism; Pyruvate metabolism; Glyoxylate and dicarboxylate metabolism; Propanoate metabolism; One carbon pool by folate; Methane metabolism; Carbon fixation by Calvin cycle; Thiamine metabolism; Nicotinate and nicotinamide metabolism; Lipoic acid metabolism; Folate biosynthesis; Porphyrin metabolism; Terpenoid backbone biosynthesis; Biosynthesis of unsaturated fatty acids
